One subsystem of GCA_013393365.1 (dienerlab/2026_strain_course), a genome-scale metabolic model of an organism or community that the file does not name: 20 reactions and 3 genes.

reaction | equation | compartment | EC | gene rule | PMID
Acetyl-CoA:formate C-acetyltransferase | Pyruvate + CoA => Acetyl-CoA + Formate | cytosol | 2.3.1.54 | AP022321_1_241 | -
Ethanol:NAD+ oxidoreductase | NAD + Ethanol <=> H+ + NADH + Acetaldehyde | cytosol | 1.1.1.1 | AP022321_1_1810 | -
Glycerol:NAD+ oxidoreductase | NAD + Glycerol <=> H+ + NADH + D-Glyceraldehyde | cytosol | 1.1.1.21 | AP022321_1_1651 or AP022321_1_1810 | -
Retinol:NAD+ oxidoreductase | NAD + Retinol <=> H+ + NADH + Retinal | cytosol | 1.1.1.1 | AP022321_1_1810 | -
(R)-Mevalonate:NAD+ oxidoreductase | NADH + Mevaldate => NAD + Mevalonic acid | cytosol | 1.1.1.1 | AP022321_1_1810 | -
Propane-1,3-diol:NAD+ 1-oxidoreductase | H+ + NADH + Propanal <=> NAD + Optal | cytosol | 1.1.1.1 | AP022321_1_1810 | -
Phenylethylalcohol:NAD+ oxidoreductase | NAD + 2-phenylethanol <=> H+ + NADH + alpha-Tolualdehyde | cytosol | 1.1.1.1 | AP022321_1_1810 | -
4-Hydroxyphenylethanol:NAD+ oxidoreductase | NAD + Tyrosol <=> H+ + NADH + 4-Hydroxyphenylacetaldehyde | cytosol | 1.1.1.1 | AP022321_1_1810 | -
rxn03282 | NAD + 5beta-Cholestane-3alpha,7alpha,26-triol <=> H+ + NADH + 3alpha,7alpha-Dihydroxy-5beta-cholestan-26-al | cytosol | 1.1.1.1 | AP022321_1_1810 | -
3,4-Dihydroxyphenylethyleneglycol:NAD+ oxidoreductase | NAD + 3,4-Dihydroxyphenylethyleneglycol <=> H+ + NADH + 3,4-Dihydroxymandelaldehyde | cytosol | 1.1.1.1 | AP022321_1_1810 | -
3-Methylbutanol:NAD(P) oxidoreductase | NAD + Isoamyl alcohol <=> H+ + NADH + 3-Methylbutanal | cytosol | 1.1.1.1 | AP022321_1_1810 | -
1-hydroxymethylnaphthalene:NAD+ oxidoreductase | NAD + 1-Naphthalenemethanol <=> H+ + NADH + 1-Naphthaldehyde | cytosol | 1.1.1.1 | AP022321_1_1810 | -
(2-naphthyl)methanol:NAD+ oxidoreductase | NAD + (2-Naphthyl)methanol <=> H+ + NADH + 2-Naphthaldehyde | cytosol | 1.1.1.1 | AP022321_1_1810 | -
propanoyl-CoA:formate C-propanoyltransferase | CoA + 2-Oxobutyrate => Formate + Propionyl-CoA | cytosol | 2.3.1.54 | AP022321_1_241 | -
Trichloroethanol:NAD+ oxidoreductase | H+ + NADH + Chloral hydrate => H2O + NAD + Trichloroethanol | cytosol | 1.1.1.1 | AP022321_1_1810 | -
alcophosphamide:NAD+ oxidoreductase | H+ + NADH + Aldophosphamide <=> NAD + Alcophosphamide | cytosol | 1.1.1.1 | AP022321_1_1810 | -
2-phenyl-1,3-propanediol monocarbamate:NAD+ oxidoreductase | NAD + 2-Phenyl-1,3-propanediol monocarbamate <=> H+ + NADH + 3-Carbamoyl-2-phenylpropionaldehyde | cytosol | 1.1.1.1 | AP022321_1_1810 | -
4-hydroxy-5-phenyltetrahydro-1,3-oxazin-2-one:NAD+ oxidoreductase | NAD + 4-Hydroxy-5-phenyltetrahydro-1,3-oxazin-2-one <=> H+ + NADH + 5-Phenyl-1,3-oxazinane-2,4-dione | cytosol | 1.1.1.1 | AP022321_1_1810 | -
trans-3-Chloro-2-propene-1-ol:NAD+ oxidoreductase | NAD + trans-3-Chloro-2-propene-1-ol <=> H+ + NADH + 3-Chloroallyl aldehyde | cytosol | 1.1.1.1 | AP022321_1_1810 | -
cis-3-Chloro-2-propene-1-ol:NAD+ oxidoreductase | NAD + cis-3-Chloro-2-propene-1-ol <=> H+ + NADH + cis-3-Chloroallyl aldehyde | cytosol | 1.1.1.1 | AP022321_1_1810 | -

Subsystem: pyruvate fermentation to ethanol I